Phenylpropanoid biosynthesis in Rhodococcus equi (strain 103S)
Subsystem of Path2Models BMID000000141792, a genome-scale metabolic model of Rhodococcus equi (strain 103S). It holds 3 reactions and 3 genes.
The model assigns no subsystems; reactions are grouped by the KEGG pathway of their KEGG reaction, so a group may be only a fragment of its pathway. Arrows are two-way because the pipeline did not curate directions.

reaction | equation | compartment | EC | gene rule | PMID
MNXR942_i: beta-D-Glucosyl-2-coumarinate glucohydrolase | H2O + cis-beta-D-glucosyl-2-hydroxycinnamate ⇌ cis-2-coumarate + D-glucopyranose | intracellular | 3.2.1.21 | REQ_10460 or REQ_26810 | -
MNXR15869_i: R04999 | H2O + coumarin ⇌ H(+) + cis-2-coumarate | intracellular | - | - | -
MNXR6970_i: Coniferyl aldehyde:NADP oxidoreductase | H2O + NADP(+) + coniferyl aldehyde ⇌ 2 H(+) + ferulate + NADPH | intracellular | 1.2.1.68 | MetaCyc_GHKP_4269_MONOMER | -

Genes: REQ_10460, REQ_26810, MetaCyc_GHKP_4269_MONOMER